One subsystem of acAMD-5_SEED_model (celawson87/reverseEcology), a genome-scale metabolic model of an organism or community that the file does not name: 8 reactions and 7 genes.
The model file names no subsystems; reactions are grouped by the subsystem or pathway that their identifiers have in BiGG, VMH, KEGG or MetaCyc, so a group may be only a fragment of its pathway.

- D-Ribose + ATP <-> ADP + ribose-5-phosphate in the cytosol_0. ATP:D-ribose 5-phosphotransferase (EC 2.7.1.15), encoded by acAMD-5_CDS_160.
- Sedoheptulose7-phosphate + Glyceraldehyde3-phosphate <-> D-Xylulose5-phosphate + ribose-5-phosphate in the cytosol_0. Sedoheptulose-7-phosphate:D-glyceraldehyde-3-phosphate (EC 2.2.1.1), encoded by acAMD-5_CDS_1082.
- ATP + ribose-5-phosphate <-> AMP + PRPP in the cytosol_0. ATP:D-ribose-5-phosphate pyrophosphotransferase (EC 2.7.6.1), encoded by acAMD-5_CDS_607.
- ribose-5-phosphate <-> D-Ribulose5-phosphate in the cytosol_0. D-Ribose-5-phosphate ketol-isomerase (EC 5.3.1.6), encoded by acAMD-5_CDS_1162.
- D-Ribulose5-phosphate <-> D-Xylulose5-phosphate in the cytosol_0. D-Ribulose-5-phosphate 3-epimerase (EC 5.1.3.1), encoded by acAMD-5_CDS_285.
- deoxyribose-5-phosphate + ADP <-> ATP + Thyminose in the cytosol_0. Deoxyribokinase (EC 2.7.1.15), encoded by acAMD-5_CDS_160.
- deoxyribose-5-phosphate <-> Glyceraldehyde3-phosphate + Acetaldehyde in the cytosol_0. 2-Deoxy-D-ribose-5-phosphate acetaldehyde-lyase (EC 4.1.2.4), encoded by acAMD-5_CDS_453.
- Sedoheptulose7-phosphate + Glyceraldehyde3-phosphate <-> D-Erythrose4-phosphate + D-fructose-6-phosphate in the cytosol_0. Sedoheptulose-7-phosphate:D-glyceraldehyde-3-phosphate (EC 2.2.1.2), encoded by acAMD-5_CDS_753.

Genes: acAMD-5_CDS_1082, acAMD-5_CDS_753, acAMD-5_CDS_285, acAMD-5_CDS_160, acAMD-5_CDS_607, acAMD-5_CDS_1162, acAMD-5_CDS_453

Subsystem: Pentose phosphate pathway